One subsystem of 374_genome (pavan-kumar-s/community_modelling), a genome-scale metabolic model of an organism or community that the file does not name: 49 reactions and 15 genes.

1. ATP:D-glucose 6-phosphotransferase, EC 2.7.1.1, 2.7.1.2
   D-Glucose + ATP → H+ + ADP + D-glucose-6-phosphate  (cytosol)
   KEGG R00299; MetaNetX MNXR100612

2. D-glucose-6-phosphate aldose-ketose-isomerase, EC 5.3.1.9
   D-glucose-6-phosphate ⇌ D-fructose-6-phosphate  (cytosol)
   Genes: NODE_2_343048_341384
   KEGG R00771; MetaNetX MNXR106678

3. beta-D-Glucose 6-phosphate ketol-isomerase, EC 5.3.1.9
   beta-D-Glucose 6-phosphate ⇌ D-fructose-6-phosphate  (cytosol)
   Genes: NODE_2_343048_341384

4. alpha-D-Glucose 6-phosphate ketol-isomerase, EC 5.3.1.9
   D-glucose-6-phosphate ⇌ beta-D-Glucose 6-phosphate  (cytosol)
   Genes: NODE_2_343048_341384

5. 2-phospho-D-glycerate hydro-lyase (phosphoenolpyruvate-forming), EC 4.2.1.11
   2-Phospho-D-glycerate ⇌ H2O + Phosphoenolpyruvate  (cytosol)
   Genes: NODE_1_51700_52986
   KEGG R00658; MetaNetX MNXR97932

6. ATP:pyruvate 2-O-phosphotransferase, EC 2.7.1.40
   H+ + ADP + Phosphoenolpyruvate → ATP + Pyruvate  (cytosol)
   Genes: NODE_5_44090_45475
   KEGG R00200; MetaNetX MNXR103371

7. (S)-Lactate:NAD+ oxidoreductase, EC 1.1.1.27
   NAD + L-Lactate ⇌ H+ + NADH + Pyruvate  (cytosol)
   Genes: NODE_2_315979_315065
   KEGG R00703; MetaNetX MNXR101040

8. GTP:pyruvate 2-O-phosphotransferase, EC 2.7.1.40
   H+ + Phosphoenolpyruvate + GDP → Pyruvate + GTP  (cytosol)
   Genes: NODE_5_44090_45475
   KEGG R00430; MetaNetX MNXR100460

9. CTP:pyruvate 2-O-phosphotransferase, EC 2.7.1.40
   H+ + Phosphoenolpyruvate + CDP → Pyruvate + CTP  (cytosol)
   Genes: NODE_5_44090_45475
   KEGG R00572; MetaNetX MNXR103373

10. UTP:pyruvate 2-O-phosphotransferase, EC 2.7.1.40
   H+ + UDP + Phosphoenolpyruvate → Pyruvate + UTP  (cytosol)
   Genes: NODE_5_44090_45475
   KEGG R00659; MetaNetX MNXR103372

11. ITP:pyruvate 2-O-phosphotransferase, EC 2.7.1.40
   H+ + Phosphoenolpyruvate + IDP → Pyruvate + ITP  (cytosol)
   Genes: NODE_5_44090_45475
   KEGG R00724; MetaNetX MNXR103374

12. dATP:pyruvate 2-O-phosphotransferase, EC 2.7.1.40
   H+ + Phosphoenolpyruvate + dADP → Pyruvate + dATP  (cytosol)
   Genes: NODE_5_44090_45475
   KEGG R01138; MetaNetX MNXR97145

13. dGTP:pyruvate 2-O-phosphotransferase, EC 2.7.1.40
   H+ + Phosphoenolpyruvate + dGDP → Pyruvate + dGTP  (cytosol)
   Genes: NODE_5_44090_45475
   KEGG R01858; MetaNetX MNXR95613

14. NTP:pyruvate O2-phosphotransferase, EC 2.7.1.40
   H+ + Phosphoenolpyruvate + NDP → Pyruvate + NTP  (cytosol)
   Genes: NODE_5_44090_45475
   KEGG R02320; MetaNetX MNXR107441

15. Ethanol:NAD+ oxidoreductase, EC 1.1.1.1
   NAD + Ethanol ⇌ H+ + NADH + Acetaldehyde  (cytosol)
   Genes: NODE_1_530191_531333 or NODE_2_490774_489746
   KEGG R00754; MetaNetX MNXR95725

16. acetaldehyde:NAD+ oxidoreductase (CoA-acetylating), EC 1.2.1.10
   NAD + CoA + Acetaldehyde ⇌ H+ + NADH + Acetyl-CoA  (cytosol)
   Genes: NODE_1_790732_788147
   KEGG R00228; MetaNetX MNXR95210

17. acetyl-CoA:phosphate acetyltransferase, EC 2.3.1.8
   Phosphate + Acetyl-CoA ⇌ CoA + Acetylphosphate  (cytosol)
   Genes: NODE_2_281608_282543
   KEGG R00230; MetaNetX MNXR103319

18. ATP:D-fructose 6-phosphotransferase, EC 2.7.1.4
   ATP + D-Fructose → H+ + ADP + D-fructose-6-phosphate  (cytosol)
   Genes: NODE_1_655982_655146
   KEGG R00760; MetaNetX MNXR106668

19. Glycerol:NAD+ oxidoreductase, EC 1.1.1.1
   NAD + Glycerol ⇌ H+ + NADH + D-Glyceraldehyde  (cytosol)
   Genes: NODE_1_530191_531333 or NODE_2_490774_489746
   KEGG R01036; MetaNetX MNXR95709

20. butanal:NAD+ oxidoreductase (CoA-acylating), EC 1.2.1.57
   NAD + CoA + Butanal ⇌ H+ + NADH + Butyryl-CoA  (cytosol)
   Genes: NODE_1_790732_788159
   KEGG R01172; MetaNetX MNXR96320

21. 2,3-bisphospho-D-glycerate 2-phosphohydrolase, EC 5.4.2.11, 3.1.3.13
   H2O + DPG → 2 H+ + Phosphate + 3-Phosphoglycerate  (cytosol)

22. ATP:3-phospho-D-glycerate 1-phosphotransferase, EC 2.7.2.3
   ATP + 3-Phosphoglycerate ⇌ ADP + 1,3-Bisphospho-D-glycerate  (cytosol)
   Genes: NODE_2_389421_388243
   KEGG R01512; MetaNetX MNXR102538

23. D-Glyceraldehyde-3-phosphate:NAD+ oxidoreductase(phosphorylating), EC 1.2.1.12
   Phosphate + NAD + Glyceraldehyde3-phosphate ⇌ H+ + NADH + 1,3-Bisphospho-D-glycerate  (cytosol)
   Genes: NODE_2_390593_389577
   KEGG R01061; MetaNetX MNXR100040

24. 2-Phospho-D-glycerate 2,3-phosphomutase, EC 5.4.2.12
   2-Phospho-D-glycerate ⇌ 3-Phosphoglycerate  (cytosol)
   Genes: NODE_2_387471_385933
   KEGG R01518; MetaNetX MNXR102547

25. D-Ribulose-5-phosphate 3-epimerase, EC 5.1.3.1
   D-Ribulose5-phosphate ⇌ D-Xylulose5-phosphate  (cytosol)
   Genes: NODE_1_868908_868285
   KEGG R01529; MetaNetX MNXR104083

26. D-Xylulose 5-phosphate D-glyceraldehyde-3-phosphate-lyase (adding phosphate; acetyl-phosphate-forming), EC 4.1.2.9
   Phosphate + D-Xylulose5-phosphate → H2O + Acetylphosphate + Glyceraldehyde3-phosphate  (cytosol)
   Genes: NODE_1_25743_28187
   KEGG R01621; MetaNetX MNXR107093

27. ATP:beta-D-glucose 6-phosphotransferase, EC 2.7.1.1, 2.7.1.2
   beta-D-Glucose + ATP → H+ + ADP + beta-D-Glucose 6-phosphate  (cytosol)
   KEGG R01600; MetaNetX MNXR107081

28. Retinol:NAD+ oxidoreductase, EC 1.1.1.1
   NAD + Retinol ⇌ H+ + NADH + Retinal  (cytosol)
   Genes: NODE_1_530191_531333 or NODE_2_490774_489746
   KEGG R02124; MetaNetX MNXR103439

29. Propane-1,3-diol:NAD+ 1-oxidoreductase, EC 1.1.1.1
   H+ + NADH + Propanal ⇌ NAD + Optal  (cytosol)
   Genes: NODE_1_530191_531333 or NODE_2_490774_489746
   KEGG R02377; MetaNetX MNXR95727

30. Phenylethylalcohol:NAD+ oxidoreductase, EC 1.1.1.1
   NAD + 2-phenylethanol ⇌ H+ + NADH + alpha-Tolualdehyde  (cytosol)
   Genes: NODE_1_530191_531333 or NODE_2_490774_489746
   KEGG R02611; MetaNetX MNXR95722

31. 3-Mercaptolactate:NAD+ oxidoreductase, EC 1.1.1.27
   NAD + 3-Mercaptolactate ⇌ H+ + NADH + Mercaptopyruvate  (cytosol)
   Genes: NODE_2_315979_315065
   KEGG R03104; MetaNetX MNXR107949

32. 3-Phospho-D-erythronate hydro-lyase, EC 4.2.1.11
   3-Phospho-D-erythronate ⇌ H2O + Phosphoenol-4-deoxy-3-tetrulosonate  (cytosol)
   Genes: NODE_1_51700_52986
   KEGG R04206; MetaNetX MNXR108733

33. 4-Hydroxyphenylethanol:NAD+ oxidoreductase, EC 1.1.1.1
   NAD + Tyrosol ⇌ H+ + NADH + 4-Hydroxyphenylacetaldehyde  (cytosol)
   Genes: NODE_1_530191_531333 or NODE_2_490774_489746
   KEGG R04304; MetaNetX MNXR108795

34. rxn03282, EC 1.1.1.1
   NAD + 5beta-Cholestane-3alpha,7alpha,26-triol ⇌ H+ + NADH + 3alpha,7alpha-Dihydroxy-5beta-cholestan-26-al  (cytosol)
   Genes: NODE_1_530191_531333 or NODE_2_490774_489746
   KEGG R04805; MetaNetX MNXR109129

35. 3,4-Dihydroxyphenylethyleneglycol:NAD+ oxidoreductase, EC 1.1.1.1
   NAD + 3,4-Dihydroxyphenylethyleneglycol ⇌ H+ + NADH + 3,4-Dihydroxymandelaldehyde  (cytosol)
   Genes: NODE_1_530191_531333 or NODE_2_490774_489746
   KEGG R04880; MetaNetX MNXR94833

36. 3-Methylbutanol:NAD(P) oxidoreductase, EC 1.1.1.1
   NAD + Isoamyl alcohol ⇌ H+ + NADH + 3-Methylbutanal  (cytosol)
   Genes: NODE_1_530191_531333 or NODE_2_490774_489746
   MetaNetX MNXR95720

37. 1-hydroxymethylnaphthalene:NAD+ oxidoreductase, EC 1.1.1.1
   NAD + 1-Naphthalenemethanol ⇌ H+ + NADH + 1-Naphthaldehyde  (cytosol)
   Genes: NODE_1_530191_531333 or NODE_2_490774_489746
   KEGG R06917; MetaNetX MNXR110642

38. (2-naphthyl)methanol:NAD+ oxidoreductase, EC 1.1.1.1
   NAD + (2-Naphthyl)methanol ⇌ H+ + NADH + 2-Naphthaldehyde  (cytosol)
   Genes: NODE_1_530191_531333 or NODE_2_490774_489746
   KEGG R06927; MetaNetX MNXR110652

39. Trichloroethanol:NAD+ oxidoreductase, EC 1.1.1.1
   H+ + NADH + Chloral hydrate → H2O + NAD + Trichloroethanol  (cytosol)
   Genes: NODE_1_530191_531333 or NODE_2_490774_489746
   KEGG R07105; MetaNetX MNXR110813

40. alcophosphamide:NAD+ oxidoreductase, EC 1.1.1.1
   H+ + NADH + Aldophosphamide ⇌ NAD + Alcophosphamide  (cytosol)
   Genes: NODE_1_530191_531333 or NODE_2_490774_489746
   KEGG R08281; MetaNetX MNXR111836

41. 2-phenyl-1,3-propanediol monocarbamate:NAD+ oxidoreductase, EC 1.1.1.1
   NAD + 2-Phenyl-1,3-propanediol monocarbamate ⇌ H+ + NADH + 3-Carbamoyl-2-phenylpropionaldehyde  (cytosol)
   Genes: NODE_1_530191_531333 or NODE_2_490774_489746
   KEGG R08306; MetaNetX MNXR111858

42. 4-hydroxy-5-phenyltetrahydro-1,3-oxazin-2-one:NAD+ oxidoreductase, EC 1.1.1.1
   NAD + 4-Hydroxy-5-phenyltetrahydro-1,3-oxazin-2-one ⇌ H+ + NADH + 5-Phenyl-1,3-oxazinane-2,4-dione  (cytosol)
   Genes: NODE_1_530191_531333 or NODE_2_490774_489746
   KEGG R08310; MetaNetX MNXR111862

43. trans-3-Chloro-2-propene-1-ol:NAD+ oxidoreductase, EC 1.1.1.1
   NAD + trans-3-Chloro-2-propene-1-ol ⇌ H+ + NADH + 3-Chloroallyl aldehyde  (cytosol)
   Genes: NODE_1_530191_531333 or NODE_2_490774_489746
   KEGG R05233; MetaNetX MNXR109409

44. cis-3-Chloro-2-propene-1-ol:NAD+ oxidoreductase, EC 1.1.1.1
   NAD + cis-3-Chloro-2-propene-1-ol ⇌ H+ + NADH + cis-3-Chloroallyl aldehyde  (cytosol)
   Genes: NODE_1_530191_531333 or NODE_2_490774_489746
   KEGG R05234; MetaNetX MNXR109410

45. ATP:D-fructose 6-phosphotransferase, EC 2.7.1.4
   ATP + D-Fructose → H+ + ADP + 6-O-phosphonato-beta-D-fructofuranose  (cytosol)
   Genes: NODE_1_655982_655146

46. alpha-D-Glucose 6-phosphate ketol-isomerase, EC 5.3.1.9
   6-O-phosphonato-alpha-D-glucopyranose ⇌ 6-O-phosphonato-beta-D-fructofuranose  (cytosol)
   Genes: NODE_2_343048_341384

47. ATP:alpha-D-glucose 6-phosphotransferase, EC 2.7.1.1, 2.7.1.2
   ATP + ALPHA-D-GLUCOSE → H+ + ADP + 6-O-phosphonato-alpha-D-glucopyranose  (cytosol)

48. ATP:D-fructose 6-phosphotransferase, EC 2.7.1.4
   ATP + FRUCTOSE → H+ + ADP + 6-O-phosphonato-beta-D-fructofuranose  (cytosol)
   Genes: NODE_1_655982_655146

49. Ribulose Phosphate 3 Epimerase, EC 5.1.3.1
   L-ribulose-5-phosphate ⇌ L-Xylulose 5-phosphate  (cytosol)
   Genes: NODE_1_868908_868285

Subsystem: heterolactic fermentation